One subsystem of AGORA2 Escherichia coli O104 H4 str 11 4623, a genome-scale metabolic model of Escherichia coli O104 H4 str 11 4623, version 2.01: 44 reactions and 65 genes.

- 1-Pyrroline-4-hydroxy-2-carboxylate + Water + proton ⇌ 2,5-Dioxopentanoate + Ammonium in the cytosol. 1-Pyrroline-4-hydroxy-2-carboxylate aminohydrolase (decyclizing) (EC 3.5.4.22), encoded by EUJG_RS04060.
- 5-Deoxyadenosine + Water → 5-deoxyribose + Adenine in the cytosol. 5-deoxyadenosine nuclosidase, no gene assigned.
- trans-Aconitate + S-Adenosyl-L-methionine → E-3-carboxy-2-pentenedioate 6-methyl ester + S-Adenosyl-L-homocysteine in the cytosol. Trans-aconitate methyltransferase (EC 2.1.1.144), encoded by WP_001286556.1 or EUJG_RS22200.
- S-Adenosyl-L-methionine + [Myeline basic protein] L-arginine ⇌ S-Adenosyl-L-homocysteine + proton + [Myeline basic protein] N(omega)-methyl-L-arginine in the cytosol. S-Adenosyl-L-methionine:[myelin-basic-protein]-arginine N-omega methyltransferase, encoded by WP_000096011.1.
- N(2)-acetyl-L-ornithine + 2-Oxoglutarate ⇌ 2-acetamido-5-oxopentanoate + L-glutamate in the cytosol. acetylornithine transaminase (EC 2.6.1.11), encoded by 1068616.3.3544_7.peg.
- ATP + L-glutamate → ADP + L-Glutamate 5-phosphate in the cytosol. glutamate 5-kinase (EC 2.7.2.11), encoded by 1068616.3.4334.peg.
- L-Glutamate 5-phosphate + proton + Nicotinamide adenine dinucleotide phosphate - reduced ⇌ L-Glutamate 5-semialdehyde + Nicotinamide adenine dinucleotide phosphate + hydrogenphosphate in the cytosol. Glutamate-5-semialdehyde dehydrogenase, reversible (EC 1.2.1.41), encoded by 1068616.3.4335.peg.
- N(2)-acetyl-L-ornithine + L-glutamate ⇌ N-acetyl-L-glutamate(2-) + Ornithine in the cytosol. ornithine transacetylase (EC 2.3.1.35), encoded by 1068616.3.3543.peg.
- N-acetyl-L-glutamate(2-) + ATP → N-acetyl-L-gamma-glutamyl phosphate(3-) + ADP in the cytosol. acetylglutamate kinase (EC 2.7.2.8), encoded by (WP_001295507.1 or EUJG_RS08505) or (WP_001295507.1 or EUJG_RS08505).
- 4-Aminobutanoate + L-arginine ⇌ 4-Guanidinobutanoate + Ornithine in the cytosol. L-Arginine:glycine amidinotransferase, encoded by EUJG_RS06060 or EUJG_RS08565 or EUJG_RS16600 or WP_000130189.1 or EUJG_RS01890.
- 4-Guanidinobutanoate + Water ⇌ 4-Aminobutanoate + Urea in the cytosol. 4-Guanidinobutanoate amidinohydrolase, encoded by WP_001295686.1 or EUJG_RS04395.
- S-Adenosyl-L-methionine + proton → S-Adenosylmethioninamine + Carbon dioxide in the cytosol. Adenosylmethionine Decarboxylase (EC 4.1.1.50), encoded by EUJG_RS05545.
- Allophanate + Water + 3 proton → 2 Carbon dioxide + 2 Ammonium in the cytosol. allophanate hydrolase (EC 3.5.1.54), encoded by EUJG_RS02730 and EUJG_RS02735.
- 4-Guanidinobutanamide + Water → 4-Guanidinobutanoate + Ammonium in the cytosol. amidase (EC 3.5.1.4), encoded by EUJG_RS04945.
- Water + 2-Phenylacetamide → Ammonium + phenylacetate in the cytosol. amidase (EC 3.5.1.4), encoded by EUJG_RS04945.
- Acetamide + Water → Acetate + Ammonium in the cytosol. amidase (EC 3.5.1.4), encoded by EUJG_RS04945.
- Acrylamide + Water → acrylate + Ammonium in the cytosol. amidase (EC 3.5.1.4), encoded by EUJG_RS04945.
- L-arginine + proton → agmatinium(2+) + Carbon dioxide in the cytosol. arginine decarboxylase (EC 4.1.1.19), encoded by EUJG_RS07710 or EUJG_RS14290 or (WP_001295380.1 or WP_000978647.1).
- agmatinium(2+) + Water → Putrescine + Urea in the cytosol. agmatinase (EC 3.5.3.11), encoded by EUJG_RS14300 or WP_000105559.1.
- Putrescine + Spermidine ⇌ trimethylenediaminium + Homospermidine in the cytosol. Spermidine:putrescine 4-aminobutyltransferase, encoded by EUJG_RS08600 or WP_001297633.1.
- 2 Putrescine ⇌ Homospermidine + Ammonium in the cytosol. Putrescine:putrescine 4-aminobutyltransferase (ammonia-forming), encoded by EUJG_RS08600 or WP_001297633.1.
- 2-Oxoglutarate + Putrescine → 4-Aminobutanal + L-glutamate in the cytosol. Putrescine Transaminase (EC 2.6.1.29), encoded by WP_001297164.1 or EUJG_RS13255.
- L-arginine ⇌ D-arginine in the cytosol. Arginine racemase, encoded by EUJG_RS17265 or EUJG_RS09080.
- L-arginine + Succinyl-CoA → Coenzyme A + proton + N2-Succinyl-L-arginine in the cytosol. Arginine succinyltransferase (EC 2.3.1.109), encoded by EUJG_RS20575 or WP_000989416.1.
- 2 Water + 2 proton + N2-Succinyl-L-arginine → Carbon dioxide + 2 Ammonium + N2-Succinyl-L-ornithine in the cytosol. Succinylarginine dihydrolase (EC 2.6.1.69), encoded by WP_000995007.1 or EUJG_RS20585.
- 2-Oxoglutarate + N2-Succinyl-L-ornithine → L-glutamate + N2-Succinyl-L-glutamate 5-semialdehyde in the cytosol. Succinylornithine transaminase (EC 2.6.1.81), encoded by EUJG_RS20570.
- Water + Nicotinamide adenine dinucleotide + N2-Succinyl-L-glutamate 5-semialdehyde → 2 proton + Nicotinamide adenine dinucleotide - reduced + N2-Succinyl-L-glutamate in the cytosol. Succinylglutamic semialdehyde dehydrogenase (EC 1.2.1.71), encoded by EUJG_RS20580.
- Water + N2-Succinyl-L-glutamate → L-glutamate + Succinate in the cytosol. Succinylglutamate desuccinylase (EC 3.5.1.96), encoded by (WP_000368485.1 or EUJG_RS20590) or (EUJG_RS20590 or WP_000368485.1).
- ATP + Carbon dioxide + Ammonium → ADP + Carbamoyl phosphate + 2 proton in the cytosol. Carbamate kinase, encoded by EUJG_RS03525 or WP_000661649.1 or EUJG_RS04480 or WP_000855388.1.
- N(2)-acetyl-L-ornithine + Carbamoyl phosphate → N-Acetyl-L-citrulline + hydrogenphosphate in the cytosol. N-acetylornithine carbamoyltransferase (EC 2.1.3.9), encoded by EUJG_RS14310 or EUJG_RS16595 or WP_000098614.1 or WP_000087298.1.
- creatinine + Water + proton ⇌ N-Methylhydantoin + Ammonium in the cytosol. Creatinine iminohydrolase, encoded by WP_001176295.1 or EUJG_RS23230.
- 2-Oxoglutarate + erythro-4-hydroxy-L-glutamate(1-) → 4-hydroxy-2-oxoglutarate(2-) + L-glutamate in the cytosol. L-Erythro-4-Hydroxyglutamate:2-Oxoglutarate Aminotransferase (EC 2.6.1.1), encoded by WP_000462687.1 or EUJG_RS01370.
- 4-hydroxy-2-oxoglutarate(2-) ⇌ glyoxylate + Pyruvate in the cytosol. 2-dehydro-3-deoxy-phosphogluconate aldolase (EC 4.1.2.14), encoded by (EUJG_RS20060 and EUJG_RS20060) or EUJG_RS20060.
- gamma-glutamyl-gamma-butyraldehyde + Water + Nicotinamide adenine dinucleotide phosphate ⇌ gamma-glutamyl-gamma aminobutyric acid + 2 proton + Nicotinamide adenine dinucleotide phosphate - reduced in the cytosol. gamma-glutamyl-gamma aminobutyric acid dehydrogenase (EC 1.2.1.-), encoded by EUJG_RS23110 or (WP_000799956.1 or EUJG_RS11555 or WP_001289162.1).
- gamma-glutamyl-gamma-butyraldehyde + Water + Nicotinamide adenine dinucleotide ⇌ gamma-glutamyl-gamma aminobutyric acid + 2 proton + Nicotinamide adenine dinucleotide - reduced in the cytosol. Gamma-glutamyl-gamma aminobutyric acid dehydrogenase, NAD (EC 1.2.1.-), encoded by EUJG_RS23110 or (WP_000799956.1 or EUJG_RS11555 or WP_001289162.1).
- 5-Methylthioadenosine + Water → 5-Methylthio-D-ribose + Adenine in the cytosol. methylthioadenosine nucleosidase (EC 3.2.2.16), encoded by EUJG_RS05350 and EUJG_RS05350.
- Nicotinamide adenine dinucleotide phosphate + L-proline ⇌ 1-Pyrroline-5-carboxylate + 2 proton + Nicotinamide adenine dinucleotide phosphate - reduced in the cytosol. L-ProlineNADP+ 5-oxidoreductase (EC 1.5.1.2), encoded by EUJG_RS04190 or WP_001295331.1.
- Nicotinamide adenine dinucleotide + L-proline → 1-Pyrroline-5-carboxylate + 2 proton + Nicotinamide adenine dinucleotide - reduced in the cytosol. L-ProlineNAD+ 5-Oxidoreductase (EC 1.5.1.2, 1.5.99.8), encoded by WP_001295331.1 or EUJG_RS04190.
- Flavin adenine dinucleotide oxidized + L-proline → 1-Pyrroline-5-carboxylate + Flavin adenine dinucleotide reduced + proton in the cytosol. Proline Dehydrogenase (EC 1.5.-.-, 1.5.99.8), encoded by EUJG_RS25030.
- trans-4-hydroxy-L-proline + Flavin adenine dinucleotide oxidized ⇌ L-1-Pyrroline-3-hydroxy-5-carboxylate + Flavin adenine dinucleotide reduced + proton in the cytosol. Proline dehydrogenase (trans-4-Hydroxy-L-proline) (EC 1.5.99.8), encoded by EUJG_RS25030.
- Glutathionylspermidine + Water → Reduced glutathione + Spermidine in the cytosol. Glutathionylspermidine amidase (EC 3.5.1.78), encoded by EUJG_RS13640.
- ATP + Reduced glutathione + Spermidine → ADP + Glutathionylspermidine + proton + hydrogenphosphate in the cytosol. Glutathionylspermidine synthetase (EC 6.3.1.8), encoded by EUJG_RS13640.
- Acetyl-CoA + Spermidine → N(1)-acetylspermidinium(2+) + Coenzyme A + proton in the cytosol. Spermidine acetyltransferase (EC 2.3.1.57), encoded by WP_001138584.1 or EUJG_RS22015.
- Acetyl-CoA + Spermidine → Coenzyme A + proton + N(8)-acetylspermidinium(2+) in the cytosol. Spermidine acetyltransferase (N8) (EC 2.3.1.57, 2.6.1.29), encoded by WP_001138584.1 or EUJG_RS22015.

Subsystem: Arginine and proline metabolism